AGORA 1.03 Acinetobacter junii SH205: Methionine and cysteine metabolism
Organism: Acinetobacter junii SH205
19 reactions and 17 genes.

1. Methyltransferase
   5 Methyltetrahydropteroyltri L glutamate + S-Adenosyl-L-homocysteine + proton <-> S-Adenosyl-L-methionine + Tetrahydropteroyltri L glutamate  (cytosol)
   Genes: 575587.3.peg.890

2. Adenosylhomocysteinase
   S-Adenosyl-L-homocysteine + Water <-> Adenosine + L-homocysteine  (cytosol)
   Genes: 575587.3.peg.395

3. O-Acetyl-L-homoserine acetate-lyase
   O-Acetyl-L-homoserine + Reduced thioredoxin + thiosulfate(2-) <-> acetate + proton + L-homocysteine + Sulfite + Oxidized thioredoxin  (cytosol)
   Genes: 575587.3.peg.2189 or 575587.3.peg.862

4. cysteine synthase (Thiosulfate)
   O-Acetyl-L-serine + Reduced thioredoxin + thiosulfate(2-) <-> acetate + L-cysteine + proton + Sulfite + Oxidized thioredoxin  (cytosol)
   Genes: 575587.3.peg.2253 or 575587.3.peg.2655

5. Cysteine Desulfhydrase, EC 4.4.1.1, 4.4.1.28, 4.4.1.8
   L-cysteine + Water -> Hydrogen sulfide + Ammonium + pyruvate  (cytosol)
   Genes: 575587.3.peg.2052

6. O-acetylhomoserine (thiol)-lyase, EC 2.5.1.49
   O-Acetyl-L-homoserine + Hydrogen sulfide -> acetate + proton + L-homocysteine  (cytosol)
   Genes: 575587.3.peg.2189 or 575587.3.peg.862

7. Methionine Synthase, EC 2.1.1.13
   5-Methyltetrahydrofolate + L-homocysteine -> proton + L-methionine + 5,6,7,8-Tetrahydrofolate  (cytosol)
   Genes: 575587.3.peg.1486

8. Methionine Adenosyltransferase, EC 2.5.1.6
   ATP + Water + L-methionine -> S-Adenosyl-L-methionine + hydrogenphosphate + Diphosphate  (cytosol)
   Genes: 575587.3.peg.1036

9. 5 methyltetrahydropteroyltriglutamate homocysteine S methyltransferase
   5 Methyltetrahydropteroyltri L glutamate + L-homocysteine -> L-methionine + Tetrahydropteroyltri L glutamate  (cytosol)
   Genes: 575587.3.peg.890

10. cysteine synthase, EC 2.5.1.47, 2.5.1.65
   O-Acetyl-L-serine + Hydrogen sulfide -> acetate + L-cysteine + proton  (cytosol)
   Genes: 575587.3.peg.2253 or 575587.3.peg.2655

11. O-succinylhomoserine lyase (H2S), irreversible, EC 2.5.1.-, 2.5.1.48
   Hydrogen sulfide + O-Succinyl-L-homoserine -> proton + L-homocysteine + Succinate  (cytosol)
   Genes: 575587.3.peg.2189 or 575587.3.peg.862

12. sulfite reductase (NADPH2), EC 1.8.1.2
   3 Water + Hydrogen sulfide + 3 Nicotinamide adenine dinucleotide phosphate <-> 5 proton + 3 Nicotinamide adenine dinucleotide phosphate - reduced + Sulfite  (cytosol)
   Genes: 575587.3.peg.1184

13. S-adenosylhomocysteine nucleosidase reversible, EC 3.2.2.9
   S-Adenosyl-L-homocysteine + Water <-> Adenine + S-Ribosyl-L-homocysteine  (cytosol)
   Genes: 575587.3.peg.1680 or 575587.3.peg.2833

14. ribosylhomocysteinase
   Water + S-Ribosyl-L-homocysteine -> L-homocysteine + D-ribose  (cytosol)

15. cystathionine b-lyase, EC 4.4.1.8
   L-cystathionine + Water -> L-homocysteine + Ammonium + pyruvate  (cytosol)
   Genes: 575587.3.peg.2052

16. homoserine O-trans-acetylase, EC 2.3.1.31
   Acetyl-CoA + L-homoserine <-> O-Acetyl-L-homoserine + Coenzyme A  (cytosol)
   Genes: 575587.3.peg.1988

17. RE3009C
   Phosphoadenosine phosphosulfate + Reduced thioredoxin -> 2 proton + adenosine 3,5-bismonophosphate(4-) + Sulfite + Oxidized thioredoxin  (cytosol)
   Genes: 575587.3.peg.1801

18. Serine acetyltransferase (EC 2.3.1.30)
   Acetyl-CoA + L-serine -> O-Acetyl-L-serine + Coenzyme A  (cytosol)
   Genes: 575587.3.peg.2866 or 575587.3.peg.553

19. L-Serine Ammonia-Lyase Ec:4.3.1.17
   L-serine -> Ammonium + pyruvate  (cytosol)
   Genes: 575587.3.peg.488

Genes: 575587.3.peg.890, 575587.3.peg.395, 575587.3.peg.1680, 575587.3.peg.2833, 575587.3.peg.2189, 575587.3.peg.862, 575587.3.peg.2052, 575587.3.peg.2253, 575587.3.peg.2655, 575587.3.peg.1988, 575587.3.peg.1036, 575587.3.peg.1486, 575587.3.peg.1801, 575587.3.peg.2866, 575587.3.peg.553, 575587.3.peg.1184, 575587.3.peg.488